A KEGG organism pathway
Organism: Candidatus Carsonella ruddii HT (Prokaryotes > Bacteria > other Gammaproteobacteria > Carsonella)
Derived from the reference map by orthology, which does not show that the pathway is active here.

## Genes
  dnaQ (A355_0104): DNA polymerase III epsilon subunit [K02342; EC 2.7.7.7]
  dnaE (A355_023): DNA polymerase III alpha subunit [K02337; EC 2.7.7.7]
  dnaB (A355_062): putative replicative DNA helicase [K02314; EC 5.6.2.3]

This pathway is DNA replication - Candidatus Carsonella ruddii HT.
KEGG pathway crt03030
Class: Genetic Information Processing > Replication and repair

A complex network of interacting proteins and enzymes is required for DNA replication. Generally, DNA replication follows a multistep enzymatic pathway. At the DNA replication fork, a DNA helicase (DnaB or MCM complex) precedes the DNA synthetic machinery and unwinds the duplex parental DNA in cooperation with the SSB or RPA. On the leading strand, replication occurs continuously in a 5 to 3 direction, whereas on the lagging strand, DNA replication occurs discontinuously by synthesis and joining of short Okazaki fragments. In prokaryotes, the leading strand replication apparatus consists of a DNA polymerase (pol III core), a sliding clamp (beta), and a clamp loader (gamma delta complex). The DNA primase (DnaG) is needed to form RNA primers. Normally, during replication of the lagging-strand DNA template, an RNA primer is removed either by an RNase H or by the 5 to 3 exonuclease activity of DNA pol I, and the DNA ligase joins the Okazaki fragments. In eukaryotes, three DNA polymerases (alpha, delta, and epsilon) have been identified. DNA primase forms a permanent complex with DNA polymerase alpha. PCNA and RFC function as a clamp and a clamp loader. FEN 1 and RNase H1 remove the RNA from the Okazaki fragments and DNA ligase I joins the DNA.
